One subsystem of Generated by homology with MetaCyc database (JunGeng/Microbiota-D3), a genome-scale metabolic model of Streptococcus anginosus C238: 4 reactions and 4 genes.

1. 2-keto-3-deoxygluconate kinase;2-dehydro-3-deoxygluconokinase;2-keto-3-deoxy-gluconate kinase;2-dehydro-3-deoxy-D-gluconate kinase;2-dehydro-3-deoxygluconate kinase, EC 2.7.1.178, 2.7.1.45
   2-dehydro-3-deoxy-D-gluconate + ATP → 2-dehydro-3-deoxy-D-gluconate 6-phosphate + ADP + H+  (system)
   Genes: WP_003035472.1

2. 2-dehydro-3-deoxy-D-gluconate-6-phosphate aldolase;2-keto-3-deoxygluconate 6-phosphate aldolase;2-dehydro-3-deoxy-phosphogluconate aldolase;2-dehydro-3-deoxy-D-gluconate-6-phosphate D-glyceraldehyde-3-phosphate-lyase (pyruvate-forming), EC 4.1.2.55, 4.1.2.14
   2-dehydro-3-deoxy-D-gluconate 6-phosphate → D-glyceraldehyde 3-phosphate + pyruvate  (system)
   Genes: WP_003035451.1

3. 5-dehydro-4-deoxy-D-glucuronate isomerase;4-deoxy-L-threo-5-hexosulose-uronate ketol-isomerase, EC 5.3.1.17
   5-dehydro-4-deoxy-D-glucuronate ⇌ 3-deoxy-D-glycero-2,5-hexodiulosonate  (system)
   Genes: WP_003035438.1

4. 2,5-didehydro-3-deoxy-L-galactonate 5-reductase;2-dehydro-3-deoxy-D-gluconate 5-dehydrogenase;2-keto-3-deoxy-D-gluconate dehydrogenase, EC 1.1.1.127
   2-dehydro-3-deoxy-D-gluconate + NAD+ ⇌ 3-deoxy-D-glycero-2,5-hexodiulosonate + NADH + H+  (system)
   Genes: WP_003035431.1

Subsystem: 4-deoxy-L-threo-hex-4-enopyranuronate degradation